Path2Models BMID000000142035: Fatty acid degradation
Organism: Cellulosilyticum lentocellum (strain ATCC 49066 / DSM 5427 / NCIMB 11756 / RHM5)
2 reactions and 7 genes.
The model assigns no subsystems; reactions are grouped by the KEGG pathway of their KEGG reaction, so a group may be only a fragment of its pathway. Arrows are two-way because the pipeline did not curate directions.

1. primary_alcohol:NAD+ oxidoreductase (MNXR5765_i), EC 1.1.1.1, 1.1.1.71
   H(+) + NADH(2-) + aldehyde <=> NAD(+) + a primary alcohol  (intracellular)
   Genes: Clole_0779 or MetaCyc_GIWK_603_MONOMER or MetaCyc_GIWK_2798_MONOMER or MetaCyc_GIWK_3720_MONOMER or MetaCyc_GIWK_4240_MONOMER

2. Aldehyde:NAD+ oxidoreductase (MNXR5569_i), EC 1.2.1.3, 1.2.1.5
   H2O + aldehyde + NAD(+) <=> 2 H(+) + NADH(2-) + fatty acid anion  (intracellular)
   Genes: Clole_2175 or MetaCyc_GIWK_2281_MONOMER